AAA027M14Balanced (celawson87/reverseEcology): Auxin biosynthesis|Tryptophan synthesis
Organism: an organism or community that the file does not name
3 reactions and 2 genes.

reaction | equation | compartment | EC | gene rule | PMID
(1S,2R)-1-C-(indol-3-yl)glycerol 3-phosphate | Indoleglycerol phosphate ⇌ Glyceraldehyde3-phosphate + indol | cytoplasm | 4.1.2.8, 4.2.1.20 | kb|g.236162.CDS.451 and kb|g.236162.CDS.452 | -
L-Serine hydro-lyase (adding indoleglycerol-phosphate) | indol + L-Serine → H2O + L-Tryptophan | cytoplasm | 4.2.1.20 | kb|g.236162.CDS.451 and kb|g.236162.CDS.452 | -
L-Serine hydro-lyase (adding indoleglycerol-phosphate) | Indoleglycerol phosphate + L-Serine → H2O + Glyceraldehyde3-phosphate + L-Tryptophan | cytoplasm | 4.2.1.20 | kb|g.236162.CDS.451 and kb|g.236162.CDS.452 | -